Galactose metabolism - Alicyclobacillus acidocaldarius subsp. acidocaldarius Tc-4-1
KEGG pathway aad00052
Organism: Alicyclobacillus acidocaldarius subsp. acidocaldarius Tc-4-1 (Prokaryotes > Bacteria > Bacilli > Alicyclobacillus)
The steps and any description are KEGG's general ones. This genome's genes are matched to them by orthology.
Class: Metabolism > Carbohydrate metabolism

Galactose degradation, Leloir pathway, galactose => alpha-D-glucose-1P (module M00632, complete in this genome)
1. D-Galactose <=> alpha-D-Galactose (R10619, EC 5.1.3.3). Catalysed by aldose 1-epimerase: TC41_2303.
2. alpha-D-Galactose => alpha-D-Galactose 1-phosphate. ATP + alpha-D-Galactose <=> ADP + alpha-D-Galactose 1-phosphate (R01092, EC 2.7.1.6). Catalysed by galactokinase: galK (TC41_2606).
3. alpha-D-Galactose 1-phosphate + UDP-glucose <=> UDP-alpha-D-galactose + D-Glucose 1-phosphate. UDP-glucose + alpha-D-Galactose 1-phosphate <=> D-Glucose 1-phosphate + UDP-alpha-D-galactose (R00955, EC 2.7.7.12). Catalysed by UDPglucose--hexose-1-phosphate uridylyltransferase: galT (TC41_2605).
4. UDP-alpha-D-galactose <=> UDP-glucose. UDP-glucose <=> UDP-alpha-D-galactose (R00291, EC 5.1.3.2). Catalysed by UDP-glucose 4-epimerase: galE (TC41_1454).

Further reactions
* D-Tagatose 6-phosphate <=> D-Tagatose 1,6-bisphosphate. D-Tagatose 6-phosphate + ATP <=> D-Tagatose 1,6-bisphosphate + ADP (R03236, EC 2.7.1.11). Catalysed by 6-phosphofructokinase 1: pfk (TC41_2256).
* D-Tagatose 6-phosphate <=> D-Tagatose 1,6-bisphosphate. CTP + D-Tagatose 6-phosphate <=> CDP + D-Tagatose 1,6-bisphosphate (R03237, EC 2.7.1.11). Catalysed by 6-phosphofructokinase 1: pfk.
* D-Tagatose 6-phosphate <=> D-Tagatose 1,6-bisphosphate. UTP + D-Tagatose 6-phosphate <=> UDP + D-Tagatose 1,6-bisphosphate (R03238, EC 2.7.1.11). Catalysed by 6-phosphofructokinase 1: pfk.
* D-Tagatose 6-phosphate <=> D-Tagatose 1,6-bisphosphate. ITP + D-Tagatose 6-phosphate <=> IDP + D-Tagatose 1,6-bisphosphate (R03239, EC 2.7.1.11). Catalysed by 6-phosphofructokinase 1: pfk.
* Lactose => alpha-D-Glucose + D-Galactose. Lactose + H2O <=> alpha-D-Glucose + D-Galactose (R01678, EC 3.2.1.23). Catalysed by beta-galactosidase: ebgA (TC41_1110).
* alpha-D-Glucose <=> alpha-D-Glucose 6-phosphate. ATP + alpha-D-Glucose <=> ADP + alpha-D-Glucose 6-phosphate (R01786, EC 2.7.1.2). Catalysed by glucokinase: glk (TC41_0106).
* Galactan => D-Galactose. Galactan + H2O <=> D-Galactose + Galactan (R01105, EC 3.2.1.23). Catalysed by beta-galactosidase: ebgA; beta-galactosidase: bgaB (TC41_3246).
* alpha-D-Galactosyl-(1->3)-1D-myo-inositol <=> D-Galactose + myo-Inositol. alpha-D-Galactosyl-(1->3)-1D-myo-inositol + H2O <=> myo-Inositol + D-Galactose (R01194, EC 3.2.1.22). Catalysed by alpha-galactosidase: galA (TC41_0766).
* Raffinose => Sucrose. Raffinose + H2O <=> D-Galactose + Sucrose (R01103, EC 3.2.1.22). Catalysed by alpha-galactosidase: galA.
* Sucrose => D-Glucose + D-Fructose. Sucrose + H2O <=> D-Fructose + D-Glucose (R00801, EC 3.2.1.20). Catalysed by alpha-glucosidase: TC41_3210.
* Melibiose => D-Galactose + D-Glucose. Melibiose + H2O <=> D-Galactose + D-Glucose (R01101, EC 3.2.1.22). Catalysed by alpha-galactosidase: galA.
* Stachyose => D-Galactose + Raffinose. Stachyose + H2O <=> Raffinose + D-Galactose (R03634, EC 3.2.1.22). Catalysed by alpha-galactosidase: galA.
* D-Gal alpha 1->6D-Gal alpha 1->6D-Glucose => Melibiose + D-Galactose. D-Gal alpha 1->6D-Gal alpha 1->6D-Glucose + H2O <=> D-Galactose + Melibiose (R05549, EC 3.2.1.22). Catalysed by alpha-galactosidase: galA.
* D-Glucose 1-phosphate <=> UDP-glucose. UTP + D-Glucose 1-phosphate <=> Diphosphate + UDP-glucose (R00289, EC 2.7.7.9). Catalysed by UTP--glucose-1-phosphate uridylyltransferase: galU (TC41_2193), TC41_2717.
* D-Glucose 1-phosphate <=> alpha-D-Glucose 6-phosphate (R00959, EC 5.4.2.2). Catalysed by phosphoglucomutase: manB (TC41_2872).
* 3-beta-D-Galactosyl-sn-glycerol <=> Glycerol + D-Galactose. 3-beta-D-Galactosyl-sn-glycerol + H2O <=> D-Galactose + Glycerol (R01104, EC 3.2.1.22). Catalysed by alpha-galactosidase: galA.
* Epimelibiose <=> D-Mannose + D-Galactose. Epimelibiose + H2O <=> D-Mannose + D-Galactose (R01329, EC 3.2.1.22). Catalysed by alpha-galactosidase: galA.
* Melibiitol <=> D-Sorbitol + D-Galactose. Melibiitol + H2O <=> D-Sorbitol + D-Galactose (R02926, EC 3.2.1.22). Catalysed by alpha-galactosidase: galA.

Modules complete in this genome
* Galactose degradation, Leloir pathway, galactose => alpha-D-glucose-1P (M00632)
* UDP-Gal biosynthesis, Gal => UDP-Gal (M00554)
